Turicibacter_0 (cgj-tang/MAMBO_MCMC_run): genome-scale metabolic model of an organism or community that the file does not name
File Turicibacter_0.xml in the GitHub repository cgj-tang/MAMBO_MCMC_run.

The model has 955 reactions, 919 metabolites and 600 genes. Metabolites by compartment: cytosol_0 817, extracellular_0 102.
The model file names no subsystems; reactions are grouped by the subsystem or pathway that their identifiers have in BiGG, VMH, KEGG or MetaCyc, so a group may be only a fragment of its pathway.

Subsystems (reactions, genes):
- Reactions with no subsystem: 338, 206
- Transport: 107, 113
- Exchange and demand reactions: 105, 0
- Purine metabolism: 55, 40
- Pyrimidine metabolism: 38, 40
- Porphyrin and chlorophyll metabolism: 28, 15
- Fatty acid biosynthesis: 24, 7
- Glycolysis / Gluconeogenesis: 14, 22
- Folate biosynthesis: 13, 8
- Amino sugar and nucleotide sugar metabolism: 12, 15
- Terpenoid backbone biosynthesis: 12, 9
- Pentose phosphate pathway: 11, 12
- Nicotinate and nicotinamide metabolism: 10, 8
- Lysine biosynthesis: 9, 12
- Galactose metabolism: 9, 12
- Glycine, serine and threonine metabolism: 8, 11
- Phenylalanine, tyrosine and tryptophan biosynthesis: 7, 7
- Starch and sucrose metabolism: 7, 11
- Cysteine and methionine metabolism: 7, 8
- Alanine, aspartate and glutamate metabolism: 7, 11
- Pentose and glucuronate interconversions: 7, 7
- Pantothenate and CoA biosynthesis: 7, 5
- One carbon pool by folate: 7, 6
- Ubiquinone and other terpenoid-quinone biosynthesis: 7, 4
- Thiamine metabolism: 6, 6
- Arginine and proline metabolism: 6, 4
- Peptidoglycan biosynthesis: 6, 4
- Glycerophospholipid metabolism: 5, 4
- Pyruvate metabolism: 5, 8
- Propanoate metabolism: 5, 5
- Citrate cycle (TCA cycle): 4, 4
- Glyoxylate and dicarboxylate metabolism: 4, 4
- D-Glutamine and D-glutamate metabolism: 3, 3
- Glycerolipid metabolism: 3, 4
- Valine, leucine and isoleucine degradation: 3, 1
- Methane metabolism: 3, 4
- Vitamin B6 metabolism: 3, 3
- Nitrogen metabolism: 3, 3
- Glutathione metabolism: 3, 7
- Taurine and hypotaurine metabolism: 2, 2
- Fructose and mannose metabolism: 2, 3
- Streptomycin biosynthesis: 2, 4
- superpathway of chorismate metabolism: 2, 2
- D-Alanine metabolism: 2, 2
- Riboflavin metabolism: 2, 1
- Carbon fixation in photosynthetic organisms: 2, 2
- Lysine degradation: 2, 1
- aerobic respiration I (cytochrome c): 2, 4
- Benzoate degradation: 1, 2
- Histidine metabolism: 1, 3
- Biosynthesis of siderophore group nonribosomal peptides: 1, 1
- S-adenosyl-L-methionine cycle I: 1, 1
- superoxide radicals degradation: 1, 1
- Aminobenzoate degradation: 1, 1
- Phenylalanine metabolism: 1, 2
- ophiobolin F biosynthesis: 1, 3
- superpathway of phospholipid biosynthesis I (bacteria): 1, 2
- ATP biosynthesis: 1, 8
- sedoheptulose bisphosphate bypass: 1, 1
- superpathway of methylglyoxal degradation: 1, 1
- L-lysine biosynthesis I: 1, 2
- Biotin metabolism: 1, 1
- superpathway of histidine, purine, and pyrimidine biosynthesis: 1, 2
- Butanoate metabolism: 1, 2
- enterobacterial common antigen biosynthesis: 1, 1
- Carbon fixation pathways in prokaryotes: 1, 2
- (aminomethyl)phosphonate degradation: 1, 1
- Naphthalene degradation: 1, 1
- Valine, leucine and isoleucine biosynthesis: 1, 0
- aminopropanol phosphate biosynthesis II: 1, 0
- Tropane, piperidine and pyridine alkaloid biosynthesis: 1, 0
- poly(ribitol phosphate) wall teichoic acid biosynthesis I (B. subtilis): 1, 0
- L-isoleucine degradation I: 1, 0
- L-leucine degradation I: 1, 0

Biomass reaction GramPositiveBiomass auto biomass: 37.16 H2O + 41.2914 ATP + 0.00793966 NAD + 0.00793966 NADP + 0.00793966 CoA + 0.00793966 FAD + 0.00793966 Pyridoxal phosphate + 0.00793966 S-Adenosyl-L-methionine + 0.261005 L-Glutamate + 0.00793966 Heme + 0.00793966 Mn2+ + 0.409331 Glycine + 0.00793966 Zn2+ + 0.267561 L-Alanine + 0.0424026 GTP + 0.323695 L-Lysine + 0.148326 L-Aspartate + 0.00793966 GSH + 0.00793966 Sulfate + 0.193398 L-Arginine + 0.0261242 CTP + 0.261005 L-Glutamine + 0.216753 L-Serine + 0.00793966 TPP + 0.00793966 Cu2+ + 0.113498 L-Methionine + 0.0282247 UTP + 0.00793966 Ca2+ + 0.0544956 L-Tryptophan + 0.176189 L-Phenylalanine + 0.11104 L-Tyrosine + 0.056954 L-Cysteine + 0.00793966 Tetrahydrofolate + 0.00793966 Cl- + 0.34746 L-Leucine + 0.0177072 dATP + 0.00793966 Putrescine + 0.0819482 L-Histidine + 0.161028 L-Proline + 0.148326 L-Asparagine + 0.00793966 Co2+ + 0.307716 L-Valine + 0.186842 L-Threonine + 0.00793966 Calomide + 0.00793966 10-Formyltetrahydrofolate + 0.00793966 K+ + 0.00793966 Riboflavin + 0.00917057 dGTP + 0.00793966 Mg + 0.00793966 Spermidine + 0.270429 L-Isoleucine + 0.00793966 5-Methyltetrahydrofolate + 0.00917057 dCTP + 0.0177072 TTP + 0.00793966 Siroheme + 0.00180606 Bactoprenyl diphosphate + 0.00793966 Fe2+ + 0.00793966 fe3 + 0.00180606 tcam + 0.00793966 ACP + 0.00793966 2-Demethylmenaquinone 8 + 0.00793966 Menaquinone 8 + 0.00858713 phosphatidylethanolamine dioctadecanoyl + 0.00858713 Phosphatidylglycerol dioctadecanoyl + 0.00793966 Ubiquinone-8 + 0.00180606 Peptidoglycan polymer (n subunits) + 0.00180606 glycerol teichoic acid (n=45), linked, unsubstituted + 0.00180606 glycerol teichoic acid (n=45), linked, D-ala substituted + 0.00180606 glycerol teichoic acid (n=45), linked, glucose substituted + 0.00858713 Diisoheptadecanoylphosphatidylethanolamine + 0.00858713 Dianteisoheptadecanoylphosphatidylethanolamine + 0.00858713 Diisoheptadecanoylphosphatidylglycerol + 0.00858713 Dianteisoheptadecanoylphosphatidylglycerol + 0.00180606 Stearoyllipoteichoic acid (n=24), linked, unsubstituted + 0.00180606 Isoheptadecanoyllipoteichoic acid (n=24), linked, unsubstituted + 0.00180606 Anteisoheptadecanoyllipoteichoic acid (n=24), linked, unsubstituted + 0.00180606 Stearoyllipoteichoic acid (n=24), linked, glucose substituted + 0.00180606 Isoheptadecanoyllipoteichoic acid (n=24), linked, glucose substituted + 0.00180606 Anteisoheptadecanoyllipoteichoic acid (n=24), linked, glucose substituted + 0.00180606 Stearoyllipoteichoic acid (n=24), linked, N-acetyl-D-glucosamine + 0.00180606 Isoheptadecanoyllipoteichoic acid (n=24), linked, N-acetyl-D-glucosamine + 0.00180606 Anteisoheptadecanoyllipoteichoic acid (n=24), linked, N-acetyl-D-glucosamine + 0.00180606 Stearoyllipoteichoic acid (n=24), linked, D-alanine substituted + 0.00180606 Isoheptadecanoyllipoteichoic acid (n=24), linked, D-alanine substituted + 0.00180606 Anteisoheptadecanoyllipoteichoic acid (n=24), linked, D-alanine substituted + 0.00858713 Stearoylcardiolipin (B. subtilis) + 0.00858713 Isoheptadecanoylcardiolipin (B. subtilis) + 0.00858713 Anteisoheptadecanoylcardiolipin (B. subtilis) + Protein biosynthesis + DNA replication + RNA transcription => 41.257 ADP + 41.2491 Phosphate + 0.184902 PPi + 41.257 H+ + 0.00793966 Dimethylbenzimidazole + 0.00793966 Cobinamide + Biomass + 0.00793966 apo-ACP + 0.00722423 Peptidoglycan polymer (n-1 subunits)